pair2_40-160GAP (csiro/PLUM): Exchange/demand reaction
Organism: Pseudomonas aeruginosa PAO1
1 reaction.
The model file names no subsystems; reactions are grouped by the subsystem or pathway that their identifiers have in BiGG, VMH, KEGG or MetaCyc, so a group may be only a fragment of its pathway.

Boundary reactions, cytosol, closed by default: Biotin.